One subsystem of AGORA2 Acinetobacter baumannii Ab11111, a genome-scale metabolic model of Acinetobacter baumannii Ab11111, version 2.01: 18 reactions and 27 genes.

1. aldehyde dehydrogenase (aminoacetaldehyde, nad[c]), EC 1.2.1.3
   Aminoacetaldehyde + Water + Nicotinamide adenine dinucleotide ⇌ Glycine + 2 proton + Nicotinamide adenine dinucleotide - reduced  (cytosol)
   Genes: W9G_RS16290 or W9G_RS10050 or W9G_RS11830 or W9G_RS21325 or W9G_RS13485 or W9G_RS18885 or W9G_RS10285

2. acetate kinase, EC 2.7.2.1
   Acetate + ATP ⇌ Acetyl phosphate + ADP  (cytosol)
   Genes: W9G_RS21155

3. phosphotransacetylase, EC 2.3.1.8
   Acetyl-CoA + hydrogenphosphate ⇌ Acetyl phosphate + Coenzyme A  (cytosol)
   Genes: W9G_RS21160

4. 2-Oxogluterate synthase, EC 1.2.4.2, 1.8.1.4, 2.3.1.61
   Carbon dioxide + Nicotinamide adenine dinucleotide - reduced + Succinyl-CoA → 2-Oxoglutarate + Coenzyme A + Nicotinamide adenine dinucleotide  (cytosol)
   Genes: W9G_RS08380 or W9G_RS08390 or W9G_RS08385

5. alcohol dehydrogenase (glycerol), EC 1.1.1.1
   D-Glyceraldehyde + proton + Nicotinamide adenine dinucleotide - reduced ⇌ Glycerol + Nicotinamide adenine dinucleotide  (cytosol)
   Genes: W9G_RS04835 or W9G_RS11845 or W9G_RS13775 or W9G_RS12090 or W9G_RS10340 or W9G_RS08305

6. L-Lactate dehydrogenase, irreversible
   2 Ferricytochrome c + L-lactate → 2 Ferrocytochrome C + 2 proton + Pyruvate  (cytosol)
   Genes: W9G_RS23220

7. D-Lactate Dehydrogenase, EC 1.1.1.28
   D-lactate + Nicotinamide adenine dinucleotide ⇌ proton + Nicotinamide adenine dinucleotide - reduced + Pyruvate  (cytosol)
   Genes: W9G_RS23215

8. pyruvate decarboxylase, EC 4.1.1.1
   proton + Pyruvate → Acetaldehyde + Carbon dioxide  (cytosol)
   Genes: W9G_RS10060

9. acetaldehyde dehydrogenase (acetylating), EC 1.2.1.10
   Acetaldehyde + Coenzyme A + Nicotinamide adenine dinucleotide ⇌ Acetyl-CoA + proton + Nicotinamide adenine dinucleotide - reduced  (cytosol)

10. Acetyl-CoA:carbon-dioxide ligase (ADP-forming), EC 6.4.1.2
   Acetyl-CoA + Carboxybiotin-carboxyl-carrier protein → Holocarboxylase (biotin covalent bound to Lys residue of apoC) + Malonyl-CoA  (cytosol)
   Genes: W9G_RS07570 and W9G_RS20560

11. L-Lactate dehydrogenase (ubiquinone), EC 1.1.2.3
   L-lactate + Ubiquinone-8 → Pyruvate + Ubiquinol-8  (cytosol)
   Genes: W9G_RS23220

12. L-Lactate dehydrogenase (menaquinone), EC 1.1.2.3
   L-lactate + Menaquinone 8 → Menaquinol 8 + Pyruvate  (cytosol)
   Genes: W9G_RS23220

13. Malic Enzyme (NADP), EC 1.1.1.40
   L-malate + Nicotinamide adenine dinucleotide phosphate → Carbon dioxide + Nicotinamide adenine dinucleotide phosphate - reduced + Pyruvate  (cytosol)
   Genes: W9G_RS10630

14. phosphoenolpyruvate carboxylase, reversible, EC 4.1.1.31
   proton + Oxaloacetate + hydrogenphosphate ⇌ Carbon dioxide + Water + Phosphoenolpyruvate  (cytosol)
   Genes: W9G_RS04765

15. D-Lactate dehydrogenase irreversible, EC 1.1.2.4, 1.1.2.5
   2 Ferricytochrome c + D-lactate → 2 Ferrocytochrome C + 2 proton + Pyruvate  (cytosol)
   Genes: W9G_RS23215

16. Hydroxyacylglutathione Hydrolase, EC 3.1.2.6
   Water + (R)-S-lactoylglutathionate(1-) → Reduced glutathione + proton + D-lactate  (cytosol)
   Genes: W9G_RS11380

17. Lactoylglutathione Lyase, EC 4.4.1.5
   Reduced glutathione + methylglyoxal → (R)-S-lactoylglutathionate(1-)  (cytosol)
   Genes: W9G_RS10170

18. D-lactate dehydrogenase, EC 1.1.2.4
   D-lactate + Ubiquinone-8 → Pyruvate + Ubiquinol-8  (cytosol)
   Genes: W9G_RS23215

Genes: W9G_RS16290, W9G_RS10050, W9G_RS11830, W9G_RS21325, W9G_RS13485, W9G_RS18885, W9G_RS10285, W9G_RS07570, W9G_RS20560, W9G_RS21155, W9G_RS08380, W9G_RS08390, W9G_RS08385, W9G_RS04835, W9G_RS11845, W9G_RS13775, W9G_RS12090, W9G_RS10340, W9G_RS08305, W9G_RS23215, W9G_RS11380, W9G_RS10170, W9G_RS23220, W9G_RS10630, W9G_RS04765, W9G_RS21160, W9G_RS10060

Subsystem: Pyruvate metabolism